One subsystem of Lactobacillus murinus ASF361 (Tjmoutinho/Lactobacillus), a genome-scale metabolic model of Ligilactobacillus murinus ASF361: 9 reactions and 6 genes.
The model file names no subsystems; reactions are grouped by the subsystem or pathway that their identifiers have in BiGG, VMH, KEGG or MetaCyc, so a group may be only a fragment of its pathway.

1. ATP:L-glutamate 5-phosphotransferase, EC 2.7.2.11
   ATP + L-Glutamate <-> ADP + L-Glutamyl 5-phosphate  (cytosol)
   Genes: 1235801_._4_._peg_._1600

2. L-glutamate-5-semialdehyde:NADP+ 5-oxidoreductase (phosphorylating), EC 1.2.1.41
   NADPH + H+ + L-Glutamyl 5-phosphate -> NADP + Phosphate + L-Glutamate5-semialdehyde  (cytosol)
   Genes: 1235801_._4_._peg_._1599

3. L-glutamate 5-semialdehyde dehydratase (spontaneous)
   L-Glutamate5-semialdehyde -> H2O + H+ + 1-Pyrroline-5-carboxylate  (cytosol)

4. L-Proline:NADP+ 5-oxidoreductase, EC 1.5.1.2
   NADP + L-Proline <-> NADPH + 2 H+ + 1-Pyrroline-5-carboxylate  (cytosol)
   Genes: 1235801_._4_._peg_._2018

5. L-Proline:NAD+ 5-oxidoreductase, EC 1.5.1.2
   NAD + L-Proline <-> NADH + 2 H+ + 1-Pyrroline-5-carboxylate  (cytosol)
   Genes: 1235801_._4_._peg_._2018

6. L-ornithine carboxy-lyase (putrescine-forming), EC 4.1.1.17
   Ornithine + H+ -> CO2 + Putrescine  (cytosol)
   Genes: 1235801_._4_._peg_._1822 or 1235801_._4_._peg_._348

7. gamma-glutamyl-gamma aminobutyric acid dehydrogenase, EC 1.2.1.-
   H2O + NADP + gamma-glutamyl-gamma-butyraldehyde -> NADPH + 2 H+ + gamma-Glutamyl-GABA  (cytosol)
   Genes: 1235801_._4_._peg_._343

8. 4-aminobutanal:NAD+ 1-oxidoreductase, EC 1.2.1.-, 1.2.1.19, 1.2.1.3
   H2O + NAD + 4-Aminobutanal -> NADH + 2 H+ + GABA  (cytosol)
   Genes: 1235801_._4_._peg_._343

9. rxn05126, EC 1.2.1.-
   H2O + NAD + gamma-glutamyl-gamma-butyraldehyde -> NADH + 2 H+ + gamma-Glutamyl-GABA  (cytosol)
   Genes: 1235801_._4_._peg_._343

Subsystem: Arginine and proline metabolism